Vitamin B6 metabolism in an organism or community that the file does not name
Subsystem of SRR9219958.asm1 (Gibbons-Lab/2021_microbiome_course_data), a genome-scale metabolic model of an organism or community that the file does not name. It holds 4 reactions and 1 gene.
The model file names no subsystems; reactions are grouped by the subsystem or pathway that their identifiers have in BiGG, VMH, KEGG or MetaCyc, so a group may be only a fragment of its pathway.

1. P52O
   2-Oxoglutarate + Pyridoxamine 5'-phosphate → D-Glutamate + Pyridoxal 5'-phosphate  (cytosol)

2. Pyridoxamine-pyruvic transaminase (PDYXPT_c)
   Pyridoxamine + Pyruvate ⇌ L-Alanine + Pyridoxal  (cytosol)

3. Pyridoxine:NADP+ 4-oxidoreductase (PYDXOR), EC 1.1.1.65
   H+ + NADPH + Pyridoxal → NADP+ + Pyridoxine  (cytosol)
   Genes: k141_30_24
   Rhea 16129, 16130; KEGG R01708; MetaNetX MNXR103366

4. Pyridoxine oxidase (PYDXNO), EC 1.1.3.12, 1.4.3.5
   O2 + Pyridoxine → Hydrogen peroxide + Pyridoxal  (cytosol)
   Rhea 15033, 15034; KEGG R01711; MetaNetX MNXR103363